One subsystem of 400673.7 (emmamglass/PATHGENN), a genome-scale metabolic model of Legionella pneumophila str. Corby: 8 reactions and 8 genes.
The model file names no subsystems; reactions are grouped by the subsystem or pathway that their identifiers have in BiGG, VMH, KEGG or MetaCyc, so a group may be only a fragment of its pathway.
The model names genes by KEGG entries, such as plt:Plut_2007. These are probably homologs, not this organism's own genes.

reaction | equation | compartment | EC | gene rule | PMID
Mannose-1-Phosphate Guanylyltransferase | D-Mannose1-phosphate + GTP => PPi + GDP-mannose | cytosol | 2.7.7.13 | plt:Plut_2007 or lph:LPV_3245 | -
beta-D-Fructan fructohydrolase | Levan + H2O <=> D-Fructose | cytosol | 3.2.1.80 | marf:CJ739_2575 | -
Protein-N(pai)-phosphohistidine:sugar N(pai)-phosphotransferase | Protein N-pros-phosphohistidine + D-Fructose <=> D-fructose-1-phosphate + Protein histidine | cytosol | 2.7.1.69 | vbs:EGM51_02245 | -
D-Fructose 1-phosphate D-glyceraldehyde-3-phosphate-lyase | D-fructose-1-phosphate <=> Glycerone-phosphate + D-Glyceraldehyde | cytosol | 4.1.2.13 | lph:LPV_0572 | -
Protein-N(pai)-phosphohistidine:sugar N(pai)-phosphotransferase | D-Mannitol + Protein N-pros-phosphohistidine <=> 1-O-phosphonato-D-mannitol + Protein histidine | cytosol | 2.7.1.69 | dat:HRM2_08670 | -
D-Mannose 6-phosphate 1,6-phosphomutase | D-Mannose1-phosphate <=> D-mannose-6-phosphate | cytosol | 5.4.2.8 | lpc:LPC_1992 | -
D-mannose-6-phosphate aldose-ketose-isomerase | D-mannose-6-phosphate <=> 6-O-phosphonato-beta-D-fructofuranose | cytosol | 5.3.1.8 | lph:LPV_3245 | -
Diphosphate:Beta-D-Fructose-6-Phosphate 1-Phosphotransferase | 6-O-phosphonato-beta-D-fructofuranose + PPi <=> 1,6-di-O-phosphonato-beta-D-fructofuranose + Phosphate + H+ | cytosol | 2.7.1.90 | lpc:LPC_1367 | -

Subsystem: Fructose and mannose metabolism